AGORA2 Bifidobacterium bifidum BGN4: Citric acid cycle
Organism: Bifidobacterium bifidum BGN4
18 reactions and 8 genes.

1. aconitase (half-reaction A, Citrate hydro-lyase), EC 4.2.1.3
   Citrate <-> cis-Aconitate + H2O  (cytosol)
   Genes: 484020.6.peg.615

2. aconitase (half-reaction B, Isocitrate hydro-lyase), EC 4.2.1.3
   cis-Aconitate + H2O <-> Isocitrate  (cytosol)
   Genes: 484020.6.peg.615

3. Isocitrate Dehydrogenase (NADP), EC 1.1.1.42
   Isocitrate + NADP+ -> 2-Oxoglutarate + CO2 + NADPH  (cytosol)
   Genes: 484020.3.989_7.peg

4. 2-oxoglutarate dehydrogenase, EC 1.2.4.2
   2-Oxoglutarate + H+ + Thiamine diphosphate -> 3-Carboxy-1-hydroxypropyl-ThPP + CO2  (cytosol)
   Genes: 484020.3.678_13.peg

5. 3-Carboxy-1-hydroxypropyl-ThPP:lipoamide, EC 1.2.4.2
   3-Carboxy-1-hydroxypropyl-ThPP + lipoamide <-> S-Succinyldihydrolipoamide + Thiamine diphosphate  (cytosol)
   Genes: 484020.3.678_13.peg

6. Oxaloacetate synthase, reversible, EC 2.3.3.1, 2.3.3.3, 4.1.3.7
   Citrate + CoA + H+ <-> Acetyl-CoA + H2O + Oxaloacetate  (cytosol)
   Genes: 484020.3.1343.peg

7. Malate Dehydrogenase, EC 1.1.1.299, 1.1.1.37
   L-malate + NAD+ <-> H+ + NADH + Oxaloacetate  (cytosol)

8. phosphoenolpyruvate carboxykinase, EC 4.1.1.49
   ATP + Oxaloacetate -> ADP + CO2 + Phosphoenolpyruvate  (cytosol)

9. succinate dehyrdogenase, EC 1.3.99.1
   FADH2 + Ubiquinone-8 <-> FAD + Ubiquinol-8  (cytosol)
   Genes: 484020.6.peg.1173 and 484020.6.peg.1168

10. fumarate reductase, EC 1.3.99.1
   Fumarate + Menaquinol 8 -> Menaquinone 8 + Succinate  (cytosol)

11. succinate dehydrogenase (irreversible) (menaquinone8)
   Menaquinone 8 + Succinate -> Fumarate + Menaquinol 8  (cytosol)
   Genes: 484020.6.peg.1168 and 484020.6.peg.1173

12. fumarate reductase, EC 1.3.99.1
   2-Demethylmenaquinol 8 + Fumarate -> 2-Demethylmenaquinone 8 + Succinate  (cytosol)

13. succinate dehydrogenase, EC 1.3.5.2
   FAD + Succinate <-> FADH2 + Fumarate  (cytosol)
   Genes: 484020.6.peg.1173 and 484020.6.peg.1168

14. fumarate reductase, EC 1.3.99.1
   Fumarate + Ubiquinol-8 -> Ubiquinone-8 + Succinate  (cytosol)

15. succinate dehydrogenase (irreversible), EC 1.3.5.2
   Ubiquinone-8 + Succinate -> Fumarate + Ubiquinol-8  (cytosol)

16. Fumarase, EC 4.2.1.2
   Fumarate + H2O <-> L-malate  (cytosol)

17. succinyl-CoA synthetase (ADP-forming), EC 6.2.1.5
   ATP + CoA + Succinate <-> ADP + phosphate + Succinyl-CoA  (cytosol)
   Genes: 484020.3.921_20.peg or 484020.3.922_21.peg

18. succinyl-CoA:enzyme N6-(dihydrolipoyl)lysine S-succinyltransferase, irreversible
   dihydrolipoamide + Succinyl-CoA -> S-Succinyldihydrolipoamide + CoA  (cytosol)
   Genes: 484020.3.678_13.peg